Pathway: Nucleotide metabolism - Methylobacterium aquaticum
KEGG pathway maqu01232
Organism: Methylobacterium aquaticum (Prokaryotes > Bacteria > Alphaproteobacteria > Methylobacterium)
Genes are placed on KEGG's reference pathway by orthology. The organism may not use every step.
Class: Pathway map

Guanine ribonucleotide biosynthesis, IMP => GDP,GTP (module M00050, complete in this genome):
Step 1: IMP => Xanthosine 5'-phosphate. IMP + NAD+ + H2O <=> Xanthosine 5'-phosphate + NADH + H+ (R01130, EC 1.1.1.205). Catalysed by IMP dehydrogenase: guaB (Maq22A_1p30965).
Step 2: Xanthosine 5'-phosphate => GMP. ATP + Xanthosine 5'-phosphate + Ammonia <=> AMP + Diphosphate + GMP (R01230, EC 6.3.5.2). Catalysed by GMP synthase (glutamine-hydrolysing): guaA (Maq22A_c04350), guaA (Maq22A_c09995), guaA (Maq22A_c15195), guaA (Maq22A_c23395). Alternatively: ATP + Xanthosine 5'-phosphate + L-Glutamine + H2O <=> AMP + Diphosphate + GMP + L-Glutamate (R01231, EC 6.3.5.2). Catalysed by GMP synthase (glutamine-hydrolysing): guaA.
Step 3: GMP <=> GDP. ATP + GMP <=> ADP + GDP (R00332, EC 2.7.4.8). Catalysed by guanylate kinase: gmk (Maq22A_c21195).
Step 4: GDP <=> GTP. ATP + GDP <=> ADP + GTP (R00330, EC 2.7.4.6). Catalysed by nucleoside-diphosphate kinase: ndk (Maq22A_c19680).

Pyrimidine ribonucleotide biosynthesis, UMP => UDP/UTP,CDP/CTP (module M00052, complete in this genome):
Step 1: UMP <=> UDP. ATP + UMP <=> ADP + UDP (R00158, EC 2.7.4.22). Catalysed by uridylate kinase: pyrH (Maq22A_c20345).
Step 2: UDP <=> UTP. ATP + UDP <=> ADP + UTP (R00156, EC 2.7.4.6). Catalysed by nucleoside-diphosphate kinase: ndk.
Step 3: UTP => CTP. ATP + UTP + Ammonia <=> ADP + Orthophosphate + CTP (R00571, EC 6.3.4.2). Catalysed by CTP synthase: pyrG (Maq22A_c13220). Alternatively: ATP + UTP + L-Glutamine + H2O <=> ADP + Orthophosphate + CTP + L-Glutamate (R00573, EC 6.3.4.2). Catalysed by CTP synthase: pyrG.
Step 4: CTP <=> CDP. ATP + CDP <=> ADP + CTP (R00570, EC 2.7.4.6). Catalysed by nucleoside-diphosphate kinase: ndk.

Adenine ribonucleotide degradation, AMP => Urate (module M00958, complete in this genome):
Step 1: AMP => IMP. Reaction R00181. No gene is listed for this step.
Step 2: IMP => Inosine. IMP + H2O <=> Inosine + Orthophosphate (R01126, EC 3.1.3.5). Catalysed by 5'/3'-nucleotidase: surE (Maq22A_c09370); 5'-nucleotidase / UDP-sugar diphosphatase: ushA (Maq22A_1p32645).
Step 3: From the substrate of step 1: AMP => Adenosine. AMP + H2O <=> Adenosine + Orthophosphate (R00183, EC 3.1.3.5). Catalysed by 5'/3'-nucleotidase: surE; 5'-nucleotidase / UDP-sugar diphosphatase: ushA.
Step 4: Adenosine => Inosine. Adenosine + H2O <=> Inosine + Ammonia (R01560, EC 3.5.4.4). Catalysed by purine-nucleoside/S-methyl-5'-thioadenosine phosphorylase / adenosine deaminase: Maq22A_c09880.
Step 5: Inosine <=> Hypoxanthine. Inosine + Orthophosphate <=> Hypoxanthine + alpha-D-Ribose 1-phosphate (R01863, EC 2.4.2.1). Catalysed by purine-nucleoside phosphorylase: pnp (Maq22A_c25785); purine-nucleoside/S-methyl-5'-thioadenosine phosphorylase / adenosine deaminase: Maq22A_c09880.
Step 6: Hypoxanthine => Xanthine. Hypoxanthine + NAD+ + H2O <=> Xanthine + NADH + H+ (R01768, EC 1.17.1.4). Catalysed by xanthine dehydrogenase YagR molybdenum-binding subunit: coxL (Maq22A_1p37410), coxL (Maq22A_2p40650), coxL (Maq22A_c10645), coxL (Maq22A_c11805); xanthine dehydrogenase YagS FAD-binding subunit: coxM (Maq22A_1p37405), coxM (Maq22A_2p40655), coxM (Maq22A_c10640), coxM (Maq22A_c11810); xanthine dehydrogenase YagT iron-sulfur-binding subunit: coxS (Maq22A_1p37400), Maq22A_2p40660, coxS (Maq22A_c10635), coxS (Maq22A_c11815).
Step 7: Xanthine => Urate. Xanthine + NAD+ + H2O <=> Urate + NADH + H+ (R02103, EC 1.17.1.4). Catalysed by xanthine dehydrogenase YagR molybdenum-binding subunit: coxL; xanthine dehydrogenase YagS FAD-binding subunit: coxM; xanthine dehydrogenase YagT iron-sulfur-binding subunit: coxS, Maq22A_2p40660.

Adenine ribonucleotide biosynthesis, IMP => ADP,ATP (module M00049, complete in this genome):
Step 1: IMP => N6-(1,2-Dicarboxyethyl)-AMP. GTP + IMP + L-Aspartate <=> GDP + Orthophosphate + N6-(1,2-Dicarboxyethyl)-AMP (R01135, EC 6.3.4.4). Catalysed by adenylosuccinate synthase: purA (Maq22A_1p30685).
Step 2: N6-(1,2-Dicarboxyethyl)-AMP => AMP. N6-(1,2-Dicarboxyethyl)-AMP <=> Fumarate + AMP (R01083, EC 4.3.2.2). Catalysed by adenylosuccinate lyase: purB (Maq22A_1p30715).
Step 3: AMP <=> ADP. ATP + AMP <=> 2 ADP (R00127, EC 2.7.4.3). Catalysed by adenylate kinase: adk (Maq22A_c26930).
Step 4: ADP <=> ATP. ATP + NDP <=> ADP + Nucleoside triphosphate (R00331, EC 2.7.4.6). Catalysed by nucleoside-diphosphate kinase: ndk.

Guanine ribonucleotide degradation, GMP => Urate (module M00959, complete in this genome):
Step 1: GMP => Guanosine. GMP + H2O <=> Guanosine + Orthophosphate (R01227, EC 3.1.3.5). Catalysed by 5'/3'-nucleotidase: surE; 5'-nucleotidase / UDP-sugar diphosphatase: ushA.
Step 2: Guanosine <=> Guanine. Guanosine + Orthophosphate <=> Guanine + alpha-D-Ribose 1-phosphate (R02147, EC 2.4.2.1). Catalysed by purine-nucleoside phosphorylase: pnp; purine-nucleoside/S-methyl-5'-thioadenosine phosphorylase / adenosine deaminase: Maq22A_c09880.
Step 3: Guanine => Xanthine. Guanine + H2O <=> Xanthine + Ammonia (R01676, EC 3.5.4.3). Catalysed by guanine deaminase: cumB (Maq22A_c02100).
Step 4: Xanthine => Urate. Reaction R02103 (coxL, coxM, coxS, Maq22A_2p40660), as in step 7 of module M00958.

Deoxyribonucleotide biosynthesis, ADP/GDP/CDP/UDP => dATP/dGTP/dCTP/dUTP (module M00053, partly present):
Step 1: ADP => dADP. dADP + Thioredoxin disulfide + H2O <=> Thioredoxin + ADP (R02017, EC 1.17.4.1). Catalysed by ribonucleoside-diphosphate reductase alpha chain: nrdA (Maq22A_c25675).
Step 2: dADP <=> dATP. ATP + dADP <=> ADP + dATP (R01137, EC 2.7.4.6). Catalysed by nucleoside-diphosphate kinase: ndk.
Step 3: New starting compound: GDP => dGDP. dGDP + Thioredoxin disulfide + H2O <=> GDP + Thioredoxin (R02019, EC 1.17.4.1). Catalysed by ribonucleoside-diphosphate reductase alpha chain: nrdA.
Step 4: dGDP <=> dGTP. ATP + dGDP <=> ADP + dGTP (R01857, EC 2.7.4.6). Catalysed by nucleoside-diphosphate kinase: ndk.
Step 5: New starting compound: CDP => dCDP. dCDP + Thioredoxin disulfide + H2O <=> Thioredoxin + CDP (R02024, EC 1.17.4.1). Catalysed by ribonucleoside-diphosphate reductase alpha chain: nrdA.
Step 6: dCDP <=> dCTP. ATP + dCDP <=> ADP + dCTP (R02326, EC 2.7.4.6). Catalysed by nucleoside-diphosphate kinase: ndk.
Step 7: New starting compound: UDP <=> dUDP. dUDP + Thioredoxin disulfide + H2O <=> Thioredoxin + UDP (R02018, EC 1.17.4.1). Catalysed by ribonucleoside-diphosphate reductase alpha chain: nrdA.
Step 8: dUDP <=> dUTP. ATP + dUDP <=> ADP + dUTP (R02331, EC 2.7.4.6). Catalysed by nucleoside-diphosphate kinase: ndk.

Pyrimidine deoxyribonucleotide biosynthesis, UDP => dTTP (module M00938, partly present):
Step 1: UDP <=> dUDP. Reaction R02018 (nrdA), as in step 7 of module M00053.
Step 2: dUDP <=> dUTP. Reaction R02331 (ndk), as in step 8 of module M00053.
Step 3: dUTP => dUMP. dUTP + H2O <=> dUMP + Diphosphate (R02100, EC 3.6.1.23). Catalysed by dUTP diphosphatase: dut (Maq22A_3p50070), dut (Maq22A_c08740).
Step 4: dUMP => dTMP. dUMP + 5,10-Methylenetetrahydrofolate <=> Dihydrofolate + dTMP (R02101, EC 2.1.1.45). Catalysed by thymidylate synthase: thyA (Maq22A_1p37320).
Step 5: dTMP => dTDP. Reaction R02094. No gene is listed for this step.
Step 6: dTDP <=> dTTP. ATP + dTDP <=> ADP + dTTP (R02093, EC 2.7.4.6). Catalysed by nucleoside-diphosphate kinase: ndk.

Further reactions:
  AMP => Adenine. AMP + H2O <=> Adenine + D-Ribose 5-phosphate (R00182, EC 3.2.2.4). Catalysed by AMP nucleosidase: pfs (Maq22A_c16625).
  Adenine <=> AMP. AMP + Diphosphate <=> Adenine + 5-Phospho-alpha-D-ribose 1-diphosphate (R00190, EC 2.4.2.7). Catalysed by adenine phosphoribosyltransferase: apt (Maq22A_1p31020).
  Adenine => Hypoxanthine. Adenine + H2O <=> Hypoxanthine + Ammonia (R01244, EC 3.5.4.2). Catalysed by adenine deaminase: adeC (Maq22A_c10520).
  Hypoxanthine => IMP. IMP + Diphosphate <=> Hypoxanthine + 5-Phospho-alpha-D-ribose 1-diphosphate (R01132, EC 2.4.2.8). Catalysed by hypoxanthine phosphoribosyltransferase: hpt (Maq22A_c01145).
  dGTP => Deoxyguanosine. dGTP + H2O <=> Deoxyguanosine + Triphosphate (R01856, EC 3.1.5.1). Catalysed by dGTPase: dgt (Maq22A_1p37835).
  dGMP => Deoxyguanosine. dGMP + H2O <=> Deoxyguanosine + Orthophosphate (R01968, EC 3.1.3.5, 3.1.3.89). Catalysed by 5'/3'-nucleotidase: surE; 5'-nucleotidase: Maq22A_3p50055, Maq22A_c16810; 5'-nucleotidase / UDP-sugar diphosphatase: ushA.
  Deoxyguanosine <=> Guanine. Deoxyguanosine + Orthophosphate <=> Guanine + 2-Deoxy-D-ribose 1-phosphate (R01969, EC 2.4.2.1). Catalysed by purine-nucleoside phosphorylase: pnp.
  Guanine => GMP. GMP + Diphosphate <=> Guanine + 5-Phospho-alpha-D-ribose 1-diphosphate (R01229, EC 2.4.2.22, 2.4.2.8). Catalysed by hypoxanthine phosphoribosyltransferase: hpt; xanthine phosphoribosyltransferase: apt (Maq22A_1p32850).
  dGMP <=> dGDP. ATP + dGMP <=> ADP + dGDP (R02090, EC 2.7.4.8). Catalysed by guanylate kinase: gmk.
  Uracil => UMP. UMP + Diphosphate <=> Uracil + 5-Phospho-alpha-D-ribose 1-diphosphate (R00966, EC 2.4.2.9). Catalysed by uracil phosphoribosyltransferase: upp (Maq22A_c16065).
  UMP => Uridine. UMP + H2O <=> Uridine + Orthophosphate (R00963, EC 3.1.3.5). Catalysed by 5'/3'-nucleotidase: surE; 5'-nucleotidase / UDP-sugar diphosphatase: ushA.
  CMP => Cytidine. CMP + H2O <=> Cytidine + Orthophosphate (R00511, EC 3.1.3.5). Catalysed by 5'/3'-nucleotidase: surE; 5'-nucleotidase / UDP-sugar diphosphatase: ushA.
  CMP <=> CDP. ATP + CMP <=> ADP + CDP (R00512, EC 2.7.4.25). Catalysed by CMP/dCMP kinase: cmk (Maq22A_c19185).
  Cytidine => Uridine. Cytidine + H2O <=> Uridine + Ammonia (R01878, EC 3.5.4.5). Catalysed by cytidine deaminase: cdd (Maq22A_c25780).
  dUMP => Deoxyuridine. dUMP + H2O <=> Deoxyuridine + Orthophosphate (R02102, EC 3.1.3.5, 3.1.3.89). Catalysed by 5'/3'-nucleotidase: surE; 5'-nucleotidase: Maq22A_3p50055, Maq22A_c16810; 5'-nucleotidase / UDP-sugar diphosphatase: ushA.
  dCMP => Deoxycytidine. dCMP + H2O <=> Deoxycytidine + Orthophosphate (R01664, EC 3.1.3.5, 3.1.3.89). Catalysed by 5'/3'-nucleotidase: surE; 5'-nucleotidase: Maq22A_3p50055, Maq22A_c16810; 5'-nucleotidase / UDP-sugar diphosphatase: ushA.
  dCMP <=> dCDP. ATP + dCMP <=> ADP + dCDP (R01665, EC 2.7.4.25). Catalysed by CMP/dCMP kinase: cmk.
  Deoxycytidine => Deoxyuridine. Deoxycytidine + H2O <=> Deoxyuridine + Ammonia (R02485, EC 3.5.4.5). Catalysed by cytidine deaminase: cdd.
  dCTP => dUTP. dCTP + H2O <=> dUTP + Ammonia (R02325, EC 3.5.4.13). Catalysed by dCTP deaminase: dcd (Maq22A_c10135), dcd (Maq22A_c10935).
  dTMP => Thymidine. dTMP + H2O <=> Thymidine + Orthophosphate (R01569, EC 3.1.3.5, 3.1.3.89). Catalysed by 5'/3'-nucleotidase: surE; 5'-nucleotidase: Maq22A_3p50055, Maq22A_c16810; 5'-nucleotidase / UDP-sugar diphosphatase: ushA.
  Thymidine <=> Thymine. Thymidine + Orthophosphate <=> Thymine + 2-Deoxy-D-ribose 1-phosphate (R01570, EC 2.4.2.4). Catalysed by thymidine phosphorylase: deoA (Maq22A_c25790).
  dTTP => dTMP. dTTP + H2O <=> dTMP + Diphosphate (R11323, EC 3.6.1.9, 3.6.1.-). Catalysed by nucleoside triphosphate diphosphatase: mazG (Maq22A_c17445); nucleoside triphosphate pyrophosphatase: maf (Maq22A_c00570), maf (Maq22A_c10700).
  Adenosine <=> Adenine. Adenosine + Orthophosphate <=> Adenine + alpha-D-Ribose 1-phosphate (R01561, EC 2.4.2.1). Catalysed by purine-nucleoside phosphorylase: pnp; purine-nucleoside/S-methyl-5'-thioadenosine phosphorylase / adenosine deaminase: Maq22A_c09880.
  Xanthine => Xanthosine 5'-phosphate. Xanthosine 5'-phosphate + Diphosphate <=> Xanthine + 5-Phospho-alpha-D-ribose 1-diphosphate (R02142, EC 2.4.2.22, 2.4.2.8). Catalysed by hypoxanthine phosphoribosyltransferase: hpt; xanthine phosphoribosyltransferase: apt.
  Xanthosine 5'-phosphate => Xanthosine. Xanthosine 5'-phosphate + H2O <=> Xanthosine + Orthophosphate (R02719, EC 3.1.3.5). Catalysed by 5'/3'-nucleotidase: surE; 5'-nucleotidase / UDP-sugar diphosphatase: ushA.
  Xanthosine <=> Xanthine. Xanthosine + Orthophosphate <=> Xanthine + alpha-D-Ribose 1-phosphate (R02297, EC 2.4.2.1). Catalysed by purine-nucleoside phosphorylase: pnp.
  ATP => AMP. ATP + H2O <=> AMP + Diphosphate (R00087, EC 3.6.1.9). Catalysed by nucleoside triphosphate diphosphatase: mazG.
  GTP => GMP. GTP + H2O <=> GMP + Diphosphate (R00426, EC 3.6.1.9). Catalysed by nucleoside triphosphate diphosphatase: mazG.
  UTP => UMP. UTP + H2O <=> UMP + Diphosphate (R00662, EC 3.6.1.9, 3.6.1.-). Catalysed by nucleoside triphosphate diphosphatase: mazG; nucleoside triphosphate pyrophosphatase: maf.
  CTP => CMP. CTP + H2O <=> CMP + Diphosphate (R00515, EC 3.6.1.9, 3.6.1.-). Catalysed by nucleoside triphosphate diphosphatase: mazG; nucleoside triphosphate pyrophosphatase: maf.
  XTP => Xanthosine 5'-phosphate. XTP + H2O <=> Xanthosine 5'-phosphate + Diphosphate (R02720, EC 3.6.1.66). Catalysed by XTP/dITP diphosphohydrolase: Maq22A_c15365.
  dIDP <=> dITP. ATP + dIDP <=> ADP + dITP (R03530, EC 2.7.4.6). Catalysed by nucleoside-diphosphate kinase: ndk.
  dITP => 2'-Deoxyinosine 5'-phosphate. dITP + H2O <=> 2'-Deoxyinosine 5'-phosphate + Diphosphate (R03531, EC 3.6.1.66). Catalysed by XTP/dITP diphosphohydrolase: Maq22A_c15365.
  2'-Deoxyinosine 5'-phosphate => Deoxyinosine. 2'-Deoxyinosine 5'-phosphate + H2O <=> Deoxyinosine + Orthophosphate (R12958, EC 3.1.3.5, 3.1.3.89). Catalysed by 5'/3'-nucleotidase: surE; 5'-nucleotidase: Maq22A_3p50055, Maq22A_c16810; 5'-nucleotidase / UDP-sugar diphosphatase: ushA.
  Deoxyinosine <=> Hypoxanthine. Deoxyinosine + Orthophosphate <=> Hypoxanthine + 2-Deoxy-D-ribose 1-phosphate (R02748, EC 2.4.2.1). Catalysed by purine-nucleoside phosphorylase: pnp.
  IDP <=> ITP. ATP + IDP <=> ADP + ITP (R00722, EC 2.7.4.6). Catalysed by nucleoside-diphosphate kinase: ndk.
  dAMP <=> dADP. ATP + dAMP <=> ADP + dADP (R01547, EC 2.7.4.3). Catalysed by adenylate kinase: adk.
  dAMP => Deoxyadenosine. dAMP + H2O <=> Deoxyadenosine + Orthophosphate (R02088, EC 3.1.3.5, 3.1.3.89). Catalysed by 5'/3'-nucleotidase: surE; 5'-nucleotidase: Maq22A_3p50055, Maq22A_c16810; 5'-nucleotidase / UDP-sugar diphosphatase: ushA.
  Deoxyadenosine <=> Adenine. Deoxyadenosine + Orthophosphate <=> Adenine + 2-Deoxy-D-ribose 1-phosphate (R02557, EC 2.4.2.1). Catalysed by purine-nucleoside phosphorylase: pnp.

Modules complete in this genome:
  Adenine ribonucleotide biosynthesis, IMP => ADP,ATP (M00049)
  Guanine ribonucleotide biosynthesis, IMP => GDP,GTP (M00050)
  Pyrimidine ribonucleotide biosynthesis, UMP => UDP/UTP,CDP/CTP (M00052)
  Guanine ribonucleotide degradation, GMP => Urate (M00959)
  Adenine ribonucleotide degradation, AMP => Urate (M00958)
